Transport, extracellular in Streptococcus agalactiae FSL S3 268 (part 2 of 3)
Subsystem of AGORA2 Streptococcus agalactiae FSL S3 268, a genome-scale metabolic model of Streptococcus agalactiae FSL S3 268, version 2.01. It holds 467 reactions and 131 genes.

- Diacetyl [cytosol] + H+ [extracellular space] -> Diacetyl [extracellular space] + H+ [cytosol]. diacetyl transport out via proton antiport, no gene assigned.
- meso-2,6-Diaminoheptanedioate [extracellular space] + ATP [cytosol] + H2O [cytosol] -> meso-2,6-Diaminoheptanedioate [cytosol] + ADP [cytosol] + H+ [cytosol] + phosphate [cytosol]. M-diaminopimelic acid ABC transport, no gene assigned.
- Diclofenac Acyl Glucuronide [extracellular space] -> Diclofenac Acyl Glucuronide [cytosol]. transport of D-Glucuronate Diclofenac Acyl Glucuronide, encoded by 1154802.3.79_58.peg.
- Diclofenac [cytosol] -> Diclofenac [extracellular space]. beta-glucuronidase reaction product export Diclofenac, no gene assigned.
- Di-N-Desethylamiodarone Glucuronide Conjugate (DDEA_Glc) [extracellular space] -> Di-N-Desethylamiodarone Glucuronide Conjugate (DDEA_Glc) [cytosol]. transport of D-Glucuronate Di-N-Desethylamiodarone Glucuronide Conjugate (DDEA_Glc), encoded by 1154802.3.79_58.peg.
- Di-N-Desethylamiodarone (DDEA) [cytosol] -> Di-N-Desethylamiodarone (DDEA) [extracellular space]. beta-glucuronidase reaction product export Di-N-Desethylamiodarone (DDEA), no gene assigned.
- Desmethylastemozole Glucuronide [extracellular space] -> Desmethylastemozole Glucuronide [cytosol]. transport of D-Glucuronate Desmethylastemozole Glucuronide, encoded by 1154802.3.79_58.peg.
- Desmethylastemizole [cytosol] -> Desmethylastemizole [extracellular space]. beta-glucuronidase reaction product export Desmethylastemizole, no gene assigned.
- ATP [cytosol] + Gemcitabine [extracellular space] + H2O [cytosol] -> ADP [cytosol] + Gemcitabine [cytosol] + H+ [cytosol] + phosphate [cytosol]. Gemcitabine (2,2-difluorodeoxycytidine) Purine nucleoside ABC transporter, encoded by 1154802.3.1162_23.peg or 1154802.3.166_25.peg or 1154802.3.167_24.peg or 1154802.3.168_23.peg or 1154802.3.169_22.peg.
- 2,2-Difluorodeoxyuridine [cytosol] -> 2,2-Difluorodeoxyuridine [extracellular space]. 2,2-Difluorodeoxyuridine export, encoded by 1154802.3.1162_23.peg or 1154802.3.166_25.peg or 1154802.3.167_24.peg or 1154802.3.168_23.peg or 1154802.3.169_22.peg.
- Digoxin 16-Glucuronide [extracellular space] -> Digoxin 16-Glucuronide [cytosol]. transport of D-Glucuronate Digoxin 16-Glucuronide, encoded by 1154802.3.79_58.peg.
- Digoxin [cytosol] -> Digoxin [extracellular space]. beta-glucuronidase reaction product export Digoxin, no gene assigned.
- Deleobuvir Glucuronide [extracellular space] -> Deleobuvir Glucuronide [cytosol]. transport of D-Glucuronate Deleobuvir Glucuronide, encoded by 1154802.3.79_58.peg.
- Deleobuvir [cytosol] -> Deleobuvir [extracellular space]. beta-glucuronidase reaction product export Deleobuvir, no gene assigned.
- 5-O-Desmethyl Donepezil [cytosol] -> 5-O-Desmethyl Donepezil [extracellular space]. beta-glucuronidase reaction product export 5-O-Desmethyl Donepezil, no gene assigned.
- 6-O-Desmethyldonepezil [cytosol] -> 6-O-Desmethyldonepezil [extracellular space]. beta-glucuronidase reaction product export 6-O-Desmethyldonepezil, no gene assigned.
- Donepezil Metabolite M11 [extracellular space] -> Donepezil Metabolite M11 [cytosol]. transport of D-Glucuronate Donepezil Metabolite M11, encoded by 1154802.3.79_58.peg.
- Donepezil Metabolite M12 [extracellular space] -> Donepezil Metabolite M12 [cytosol]. transport of D-Glucuronate Donepezil Metabolite M12, encoded by 1154802.3.79_58.peg.
- Donepezil Metabolite M13 [extracellular space] -> Donepezil Metabolite M13 [cytosol]. transport of D-Glucuronate Donepezil Metabolite M13, encoded by 1154802.3.79_58.peg.
- Donepezil Metabolite M14 [extracellular space] -> Donepezil Metabolite M14 [cytosol]. transport of D-Glucuronate Donepezil Metabolite M14, encoded by 1154802.3.79_58.peg.
- Donepezil Metabolite M9 [cytosol] -> Donepezil Metabolite M9 [extracellular space]. beta-glucuronidase reaction product export Donepezil Metabolite M9, no gene assigned.
- Etravarine Dihydroxylated Glucuronide [extracellular space] -> Etravarine Dihydroxylated Glucuronide [cytosol]. transport of D-Glucuronate Etravarine Dihydroxylated Glucuronide, encoded by 1154802.3.79_58.peg.
- Etravarine Dihydroxylated (M4, M5, M6) [cytosol] -> Etravarine Dihydroxylated (M4, M5, M6) [extracellular space]. beta-glucuronidase reaction product export Etravarine Dihydroxylated (M4  M5  M6), no gene assigned.
- Dihydroxyvoriconazole Glucuronide [extracellular space] -> Dihydroxyvoriconazole Glucuronide [cytosol]. transport of D-Glucuronate Dihydroxyvoriconazole Glucuronide, encoded by 1154802.3.79_58.peg.
- Dihydroxyvoriconazole [cytosol] -> Dihydroxyvoriconazole [extracellular space]. beta-glucuronidase reaction product export Dihydroxyvoriconazole, no gene assigned.
- ATP [cytosol] + 2-deoxy-D-ribose [extracellular space] + H2O [cytosol] -> ADP [cytosol] + 2-deoxy-D-ribose [cytosol] + H+ [cytosol] + phosphate [cytosol]. Deoxyribose transport via ABC system, encoded by SAG0044_RS113120 and SAG0044_RS113125 and SAG0044_RS113115 and SAG0044_RS113110.
- Dextrorphan O-Glucuronide [extracellular space] -> Dextrorphan O-Glucuronide [cytosol]. transport of D-Glucuronate Dextrorphan O-Glucuronide, encoded by 1154802.3.79_58.peg.
- Dextrorphan [cytosol] -> Dextrorphan [extracellular space]. beta-glucuronidase reaction product export Dextrorphan, no gene assigned.
- H+ [extracellular space] + D-lactate [extracellular space] <-> H+ [cytosol] + D-lactate [cytosol]. D-Lactate Transport via Proton Symport, no gene assigned.
- Efavirenz Glucuronide [extracellular space] -> Efavirenz Glucuronide [cytosol]. transport of D-Glucuronate Efavirenz Glucuronide, encoded by 1154802.3.79_58.peg.
- Efavirenz [cytosol] -> Efavirenz [extracellular space]. beta-glucuronidase reaction product export Efavirenz, no gene assigned.
- Eltrombopag Glucuronide (M2) [extracellular space] -> Eltrombopag Glucuronide (M2) [cytosol]. transport of D-Glucuronate Eltrombopag Glucuronide (M2), encoded by 1154802.3.79_58.peg.
- Eltrombopag M3 (Glucuronide Conjugate) [extracellular space] -> Eltrombopag M3 (Glucuronide Conjugate) [cytosol]. transport of D-Glucuronate Eltrombopag M3 (Glucuronide Conjugate), encoded by 1154802.3.79_58.peg.
- Eltrombopag M4 (Glucuronide Conjugate) [extracellular space] -> Eltrombopag M4 (Glucuronide Conjugate) [cytosol]. transport of D-Glucuronate Eltrombopag M4 (Glucuronide Conjugate), encoded by 1154802.3.79_58.peg.
- Eltrombopag [cytosol] -> Eltrombopag [extracellular space]. beta-glucuronidase reaction product export Eltrombopag, no gene assigned.
- Estradiol c [cytosol] -> Estradiol c [extracellular space]. beta-glucuronidase reaction product export estradiol, no gene assigned.
- 17beta-estradiol 3-glucosiduronic acid [extracellular space] -> 17beta-estradiol 3-glucosiduronic acid [cytosol]. Transport of estradiol-17-glucuronide, encoded by 1154802.3.79_58.peg.
- Estriol c [cytosol] -> Estriol c [extracellular space]. beta-glucuronidase reaction product export estriol, no gene assigned.
- Estrone cytosol [cytosol] -> Estrone cytosol [extracellular space]. beta-glucuronidase reaction product export estrone, no gene assigned.
- estrone 3-glucosiduronic acid [extracellular space] -> estrone 3-glucosiduronic acid [cytosol]. Transport of Estrone-3-glucuronide, encoded by 1154802.3.79_58.peg.
- Ethanol [extracellular space] + H+ [extracellular space] <-> Ethanol [cytosol] + H+ [cytosol]. ethanol reversible transport via proton symport, no gene assigned.
- Ezetimibe Glucuronide [extracellular space] -> Ezetimibe Glucuronide [cytosol]. transport of D-Glucuronate Ezetimibe Glucuronide, encoded by 1154802.3.79_58.peg.
- Ezetimibe [cytosol] -> Ezetimibe [extracellular space]. beta-glucuronidase reaction product export Ezetimibe, no gene assigned.
- ATP [cytosol] + Fe2+ [extracellular space] + H2O [cytosol] -> ADP [cytosol] + Fe2+ [cytosol] + H+ [cytosol] + phosphate [cytosol]. iron (II) transport via ABC system, no gene assigned.
- ATP [cytosol] + Fe3+ [extracellular space] + H2O [cytosol] -> ADP [cytosol] + Fe3+ [cytosol] + H+ [cytosol] + phosphate [cytosol]. iron (III) transport via ABC system (EC 3.6.3.30), no gene assigned.
- ATP [cytosol] + Ferrichrome [extracellular space] + H2O [cytosol] -> ADP [cytosol] + Ferrichrome [cytosol] + H+ [cytosol] + phosphate [cytosol]. Ferrichrome transport via ABC module, encoded by (unknown gene and SAG0044_RS119040 and unknown genes and (SAG0044_RS117760 or SAG0044_RS119030)).
- ATP [cytosol] + 2 Citrate [extracellular space] + Fe3+ [extracellular space] + H2O [cytosol] -> ADP [cytosol] + 2 Citrate [cytosol] + Fe3+ [cytosol] + H+ [cytosol] + phosphate [cytosol]. iron (III) dicitrate transport via ABC system, encoded by SAG0044_RS119025.
- ATP [cytosol] + Folate [cytosol] + H2O [cytosol] -> ADP [cytosol] + Folate [extracellular space] + H+ [cytosol] + phosphate [cytosol]. Folate Transport by ABCa11, encoded by 1154802.3.753_26.peg.
- Formate [extracellular space] <-> Formate [cytosol]. formate transport via diffusion, no gene assigned.
- D-Fructose [extracellular space] + Phosphoenolpyruvate [cytosol] -> D-Fructose 1-phosphate [cytosol] + Pyruvate [cytosol]. D-fructose transport via PEP:Pyr PTS, encoded by SAG0044_RS118005 and SAG0044_RS118005 and SAG0044_RS118005 and unknown gene and SAG0044_RS111840.
- fluvstatin-glucuronide [extracellular space] -> fluvstatin-glucuronide [cytosol]. transport of D-Glucuronate fluvstatin-glucuronide, encoded by 1154802.3.79_58.peg.
- des-isopropyl-dihydro-fluvastatin-tetranor-glucuronide [extracellular space] -> des-isopropyl-dihydro-fluvastatin-tetranor-glucuronide [cytosol]. transport of D-Glucuronate des-isopropyl-dihydro-fluvastatin-tetranor-glucuronide, encoded by 1154802.3.79_58.peg.
- des-isopropyl-dihydro-fluvastatin-tetranor [cytosol] -> des-isopropyl-dihydro-fluvastatin-tetranor [extracellular space]. beta-glucuronidase reaction product export des-isopropyl-dihydro-fluvastatin-tetranor, no gene assigned.
- fluvastatin [cytosol] -> fluvastatin [extracellular space]. beta-glucuronidase reaction product export fluvastatin, no gene assigned.
- galactitol [extracellular space] + Phosphoenolpyruvate [cytosol] -> Galactitol 1-phosphate [cytosol] + Pyruvate [cytosol]. Galactitol transport via PEP:Pyr PTS, encoded by SAG0044_RS112590 and SAG0044_RS111840 and unknown genes.
- ATP [cytosol] + D-Galactose [extracellular space] + H2O [cytosol] -> ADP [cytosol] + D-Galactose [cytosol] + H+ [cytosol] + phosphate [cytosol]. D-galactose transport via ABC system (EC 3.6.3.17), no gene assigned.
- D-Glucosamine [extracellular space] + Phosphoenolpyruvate [cytosol] -> D-Glucosamine 6-phosphate [cytosol] + Pyruvate [cytosol]. D-glucosamine transport via PEP:Pyr PTS, encoded by SAG0044_RS111840 and unknown gene.
- ATP [cytosol] + gamma-butyrobetaine [extracellular space] + H2O [cytosol] -> ADP [cytosol] + gamma-butyrobetaine [cytosol] + H+ [cytosol] + phosphate [cytosol]. gbbtn[c] ABC transport, encoded by SAG0044_RS112550 and SAG0044_RS112555 and SAG0044_RS112550.
- glucuronide-conjugate of 3-methoxy-acetaminophen [extracellular space] -> glucuronide-conjugate of 3-methoxy-acetaminophen [cytosol]. transport of D-Glucuronate glucuronide-conjugate of 3-methoxy-acetaminophen, encoded by 1154802.3.79_58.peg.
- D-glucuronate [extracellular space] + H+ [extracellular space] <-> D-glucuronate [cytosol] + H+ [cytosol]. glucuronate transport in via proton symport, no gene assigned.
- ATP [cytosol] + D-glucose [extracellular space] + H2O [cytosol] -> ADP [cytosol] + D-glucose [cytosol] + H+ [cytosol] + phosphate [cytosol]. D-glucose transport via ABC system (EC 3.6.3.17), encoded by SAG0044_RS114440.
- D-glucose [extracellular space] + Phosphoenolpyruvate [cytosol] -> D-Glucose 6-phosphate [cytosol] + Pyruvate [cytosol]. D-glucose transport via PEP:Pyr PTS, encoded by unknown genes and SAG0044_RS111840 and unknown genes or (SAG0044_RS114275 and SAG0044_RS114275).
- ATP [cytosol] + L-glutamine [extracellular space] + H2O [cytosol] -> ADP [cytosol] + L-glutamine [cytosol] + H+ [cytosol] + phosphate [cytosol]. L-glutamine transport via ABC system (EC 3.6.3.21), encoded by 1154802.3.926_24.peg.
- Galantamine Glucuronide [extracellular space] -> Galantamine Glucuronide [cytosol]. transport of D-Glucuronate Galantamine Glucuronide, encoded by 1154802.3.79_58.peg.
- Galantamine [cytosol] -> Galantamine [extracellular space]. beta-glucuronidase reaction product export Galantamine, no gene assigned.
- L-glutamate [extracellular space] + H+ [extracellular space] <-> L-glutamate [cytosol] + H+ [cytosol]. L-glutamate transport via proton symport, reversible, no gene assigned.
- ATP [cytosol] + Glycyl-L-asparagine [extracellular space] + H2O [cytosol] -> ADP [cytosol] + Glycyl-L-asparagine [cytosol] + H+ [cytosol] + phosphate [cytosol]. Glycyl-L-asparagine transport via ABC system, encoded by SAG0044_RS112740 or (SAG0044_RS112730 or SAG0044_RS0110890) or (SAG0044_RS116825 or SAG0044_RS112735) or (SAG0044_RS119180 or SAG0044_RS112720).
- ATP [cytosol] + Glycyl-L-aspartate [extracellular space] + H2O [cytosol] -> ADP [cytosol] + Glycyl-L-aspartate [cytosol] + H+ [cytosol] + phosphate [cytosol]. Glycyl-L-aspartate transport via ABC system, encoded by SAG0044_RS112740 or (SAG0044_RS112730 or SAG0044_RS0110890) or (SAG0044_RS112735 or SAG0044_RS116825) or (SAG0044_RS112720 or SAG0044_RS119180).
- ATP [cytosol] + glycine betaine [extracellular space] + H2O [cytosol] -> ADP [cytosol] + glycine betaine [cytosol] + H+ [cytosol] + phosphate [cytosol]. Glycine betaine transport via ABC system, encoded by (SAG0044_RS112555 and SAG0044_RS112550 and SAG0044_RS112550) or SAG0044_RS113560 or SAG0044_RS0111015 or SAG0044_RS112555.
- glycine betaine [extracellular space] + H+ [extracellular space] <-> glycine betaine [cytosol] + H+ [cytosol]. Glycine betaine transport via proton symport, reversible, encoded by SAG0044_RS115450.
- Glycerol 3-phosphate [extracellular space] + H+ [extracellular space] -> Glycerol 3-phosphate [cytosol] + H+ [cytosol]. glycerol-3-phosphate transport in via proton symport irreversible, encoded by WP_000914221.1 or SAG0044_RS114780.
- ATP [cytosol] + Gly-Cys [extracellular space] + H2O [cytosol] -> ADP [cytosol] + Gly-Cys [cytosol] + H+ [cytosol] + phosphate [cytosol]. Gly-Cys ABC transporter, encoded by SAG0044_RS112740 or (SAG0044_RS112730 or SAG0044_RS0110890) or (SAG0044_RS112735 or SAG0044_RS116825) or (SAG0044_RS112720 or SAG0044_RS119180).
- Glycerol [cytosol] <-> Glycerol [extracellular space]. Glycerol Transport via Channel, encoded by SAG0044_RS119315 or SAG0044_RS112860.
- ATP [cytosol] + Glycyl-L-glutamine [extracellular space] + H2O [cytosol] -> ADP [cytosol] + Glycyl-L-glutamine [cytosol] + H+ [cytosol] + phosphate [cytosol]. Glycyl-L-glutamine transport via ABC system, encoded by SAG0044_RS112740 or (SAG0044_RS112730 or SAG0044_RS0110890) or (SAG0044_RS116825 or SAG0044_RS112735) or (SAG0044_RS119180 or SAG0044_RS112720).
- ATP [cytosol] + Glycyl-L-glutamate [extracellular space] + H2O [cytosol] -> ADP [cytosol] + Glycyl-L-glutamate [cytosol] + H+ [cytosol] + phosphate [cytosol]. Glycyl-L-glutamate transport via ABC system, encoded by SAG0044_RS112740 or (SAG0044_RS112730 or SAG0044_RS0110890) or (SAG0044_RS116825 or SAG0044_RS112735) or (SAG0044_RS119180 or SAG0044_RS112720).
- Glycylleucine [extracellular space] + H+ [extracellular space] -> Glycylleucine [cytosol] + H+ [cytosol]. Transport of Glycylleucine by the Apical Pept1 Amino Acid Transporters, encoded by SAG0044_RS112740 or (SAG0044_RS112730 or SAG0044_RS0110890) or (SAG0044_RS116825 or SAG0044_RS112735) or (SAG0044_RS119180 or SAG0044_RS112720).
- ATP [cytosol] + Glycyl-L-methionine [extracellular space] + H2O [cytosol] -> ADP [cytosol] + Glycyl-L-methionine [cytosol] + H+ [cytosol] + phosphate [cytosol]. Glycyl-L-methionine transport via ABC system, encoded by SAG0044_RS112740 or (SAG0044_RS0110890 or SAG0044_RS112730) or (SAG0044_RS112735 or SAG0044_RS116825) or (SAG0044_RS112720 or SAG0044_RS119180).
- ATP [cytosol] + Glycylphenylalanine [extracellular space] + H2O [cytosol] -> ADP [cytosol] + Glycylphenylalanine [cytosol] + H+ [cytosol] + phosphate [cytosol]. Glycyl-L-phenylalanine transport via ABC system, encoded by SAG0044_RS112740 or (SAG0044_RS112730 or SAG0044_RS0110890) or (SAG0044_RS116825 or SAG0044_RS112735) or (SAG0044_RS119180 or SAG0044_RS112720).
- ATP [cytosol] + Glycylproline [extracellular space] + H2O [cytosol] -> ADP [cytosol] + Glycylproline [cytosol] + H+ [cytosol] + phosphate [cytosol]. Glycyl-L-proline transport via ABC system, encoded by SAG0044_RS112740 or (SAG0044_RS112730 or SAG0044_RS0110890) or (SAG0044_RS116825 or SAG0044_RS112735) or (SAG0044_RS112720 or SAG0044_RS119180).
- ATP [cytosol] + Glycyl-L-tyrosine [extracellular space] + H2O [cytosol] -> ADP [cytosol] + Glycyl-L-tyrosine [cytosol] + H+ [cytosol] + phosphate [cytosol]. Glycyl-L-tyrosine transport via ABC system, encoded by SAG0044_RS112740 or (SAG0044_RS0110890 or SAG0044_RS112730) or (SAG0044_RS112735 or SAG0044_RS116825) or (SAG0044_RS112720 or SAG0044_RS119180).
- Gemfibrozil 1-O-Beta-Glucuronide [extracellular space] -> Gemfibrozil 1-O-Beta-Glucuronide [cytosol]. transport of D-Glucuronate Gemfibrozil 1-O-Beta-Glucuronide, encoded by 1154802.3.79_58.peg.
- M3 Glucuronide [extracellular space] -> M3 Glucuronide [cytosol]. transport of D-Glucuronate M3 Glucuronide, encoded by 1154802.3.79_58.peg.
- Gemfibrozil M3 (Benzoic Acid Metabolite) [cytosol] -> Gemfibrozil M3 (Benzoic Acid Metabolite) [extracellular space]. beta-glucuronidase reaction product export Gemfibrozil M3 (Benzoic Acid Metabolite), no gene assigned.
- M2 Glucuronide [extracellular space] -> M2 Glucuronide [cytosol]. transport of D-Glucuronate M2 Glucuronide, encoded by 1154802.3.79_58.peg.
- Gemfibrozil M2 (Benzyl Alcohol Metabolite) [cytosol] -> Gemfibrozil M2 (Benzyl Alcohol Metabolite) [extracellular space]. beta-glucuronidase reaction product export Gemfibrozil M2 (Benzyl Alcohol Metabolite), no gene assigned.
- M1 Glucuronide [extracellular space] -> M1 Glucuronide [cytosol]. transport of D-Glucuronate M1 Glucuronide, encoded by 1154802.3.79_58.peg.
- Gemfibrozil M1 (4-Ring Hydroxylated Metabolite) [cytosol] -> Gemfibrozil M1 (4-Ring Hydroxylated Metabolite) [extracellular space]. beta-glucuronidase reaction product export Gemfibrozil M1 (4-Ring Hydroxylated Metabolite), no gene assigned.
- Gemfibrozil [cytosol] -> Gemfibrozil [extracellular space]. beta-glucuronidase reaction product export Gemfibrozil, no gene assigned.
- glucuronide-thiomethyl-acetaminophen conjugate [extracellular space] -> glucuronide-thiomethyl-acetaminophen conjugate [cytosol]. transport of D-Glucuronate glucuronide-thiomethyl-acetaminophen conjugate, encoded by 1154802.3.79_58.peg.
- H2O [extracellular space] <-> H2O [cytosol]. H2O Transport via Diffusion, no gene assigned.
- ATP [cytosol] + H2O [cytosol] + Protoheme [extracellular space] -> ADP [cytosol] + H+ [cytosol] + Protoheme [cytosol] + phosphate [cytosol]. Heme transport via ABC system (EC 3.6.3.41), no gene assigned.
- L-histidine [cytosol] <-> L-histidine [extracellular space]. Transport of L-Histidine by Y+ Transporter, encoded by 1154802.3.913_16.peg.
- 4-Amino-5-hydroxymethyl-2-methylpyrimidine [extracellular space] + ATP [cytosol] + H2O [cytosol] -> 4-Amino-5-hydroxymethyl-2-methylpyrimidine [cytosol] + ADP [cytosol] + H+ [cytosol] + phosphate [cytosol]. Hydroxymethylpyrimidine transport via ABC, encoded by 1154802.3.1028_26.peg or 1154802.3.1029_29.peg or 1154802.3.1030_28.peg.
- Hesperetin 3,7-Diglucuronide [extracellular space] -> Hesperetin 3,7-Diglucuronide [cytosol]. transport of D-Glucuronate Hesperetin 3 7-Diglucuronide, encoded by 1154802.3.79_58.peg.
- Hesperetin 3-O-Glucuronide 7-Sulfate [extracellular space] -> Hesperetin 3-O-Glucuronide 7-Sulfate [cytosol]. transport of D-Glucuronate Hesperetin 3-O-Glucuronide 7-Sulfate, encoded by 1154802.3.79_58.peg.
- Hesperetin 3-O-Sulfate [cytosol] -> Hesperetin 3-O-Sulfate [extracellular space]. beta-glucuronidase reaction product export Hesperetin 3-O-Sulfate, no gene assigned.
- Hesperetin 7-O-Glucuronide 3-Sulfate [extracellular space] -> Hesperetin 7-O-Glucuronide 3-Sulfate [cytosol]. transport of D-Glucuronate Hesperetin 7-O-Glucuronide 3-Sulfate, encoded by 1154802.3.79_58.peg.
- Hesperetin 7-O-Sulfate [cytosol] -> Hesperetin 7-O-Sulfate [extracellular space]. beta-glucuronidase reaction product export Hesperetin 7-O-Sulfate, no gene assigned.
- Hesperetin [cytosol] -> Hesperetin [extracellular space]. beta-glucuronidase reaction product export Hesperetin, no gene assigned.
- ibuprofen acyl glucuronide [extracellular space] -> ibuprofen acyl glucuronide [cytosol]. transport of D-Glucuronate ibuprofen acyl glucuronide, encoded by 1154802.3.79_58.peg.
- ibuprofen-S [cytosol] -> ibuprofen-S [extracellular space]. beta-glucuronidase reaction product export ibuprofen-S, no gene assigned.
- ATP [cytosol] + H2O [cytosol] + L-isoleucine [extracellular space] -> ADP [cytosol] + H+ [cytosol] + L-isoleucine [cytosol] + phosphate [cytosol]. L-isoleucine transport via ABC system, encoded by 1154802.3.964_24.peg or 1154802.3.965_25.peg or 1154802.3.966_26.peg or 1154802.3.967_23.peg or 1154802.3.968_22.peg.
- L-isoleucine [extracellular space] <-> L-isoleucine [cytosol]. Transport of L-Isoleucine  via Diffusion, encoded by 1154802.3.333_29.peg.
- H+ [extracellular space] + L-isoleucine [extracellular space] -> H+ [cytosol] + L-isoleucine [cytosol]. L isoleucine transport in via proton symport, encoded by SAG0044_RS116150 or SAG0044_RS117495.
- L-isoleucine [extracellular space] + Sodium [extracellular space] -> L-isoleucine [cytosol] + Sodium [cytosol]. Transport of L-Isoleucine  via Sodium Symport, encoded by 1154802.3.1019_27.peg.
- Indomethacin Glucuronide [extracellular space] -> Indomethacin Glucuronide [cytosol]. transport of D-Glucuronate Indomethacin Glucuronide, encoded by 1154802.3.79_58.peg.
- Indomethacin [cytosol] -> Indomethacin [extracellular space]. beta-glucuronidase reaction product export Indomethacin, no gene assigned.
- Indanyl Glucuronide M1 [extracellular space] -> Indanyl Glucuronide M1 [cytosol]. transport of D-Glucuronate Indanyl Glucuronide M1, encoded by 1154802.3.79_58.peg.
- Indinavir [cytosol] -> Indinavir [extracellular space]. beta-glucuronidase reaction product export Indinavir, no gene assigned.
- Isosorbide 5-Mononitrate 2-Beta-D-Glucuronide [extracellular space] -> Isosorbide 5-Mononitrate 2-Beta-D-Glucuronide [cytosol]. transport of D-Glucuronate Isosorbide 5-Mononitrate 2-Beta-D-Glucuronide, encoded by 1154802.3.79_58.peg.
- Isosorbide 5-Mononitrate [cytosol] -> Isosorbide 5-Mononitrate [extracellular space]. beta-glucuronidase reaction product export Isosorbide 5-Mononitrate, no gene assigned.
- Ketoprofen Glucuronide [extracellular space] -> Ketoprofen Glucuronide [cytosol]. transport of D-Glucuronate Ketoprofen Glucuronide, encoded by 1154802.3.79_58.peg.
- Ketoprofen (2-(3-Benzoylphenyl)Propionic Acid) [cytosol] -> Ketoprofen (2-(3-Benzoylphenyl)Propionic Acid) [extracellular space]. beta-glucuronidase reaction product export Ketoprofen (2-(3-Benzoylphenyl)Propionic Acid), no gene assigned.
- ATP [cytosol] + H2O [cytosol] + L-leucine [extracellular space] -> ADP [cytosol] + H+ [cytosol] + L-leucine [cytosol] + phosphate [cytosol]. L-leucine transport via ABC system, encoded by 1154802.3.964_24.peg or 1154802.3.965_25.peg or 1154802.3.966_26.peg or 1154802.3.967_23.peg or 1154802.3.968_22.peg.
- H+ [extracellular space] + L-leucine [extracellular space] <-> H+ [cytosol] + L-leucine [cytosol]. L-leucine reversible transport via proton symport, encoded by SAG0044_RS117495 or SAG0044_RS116150.
- L-leucine [extracellular space] + Sodium [extracellular space] -> L-leucine [cytosol] + Sodium [cytosol]. Transport of L-Leucine via Sodium Symport, encoded by 1154802.3.1019_27.peg.
- Losartan-E3174/ losartan-M6 [cytosol] -> Losartan-E3174/ losartan-M6 [extracellular space]. beta-glucuronidase reaction product export Losartan-E3174/ losartan-M6, no gene assigned.
- Losartan-N1-glucuronide [extracellular space] -> Losartan-N1-glucuronide [cytosol]. transport of D-Glucuronate Losartan-N1-glucuronide, encoded by 1154802.3.79_58.peg.
- Losartan-M4 (glucuronide derivative) [extracellular space] -> Losartan-M4 (glucuronide derivative) [cytosol]. transport of D-Glucuronate Losartan-M4 (glucuronide derivative), encoded by 1154802.3.79_58.peg.
- Losartan-N2-glucuronide / Losartan-M7 [extracellular space] -> Losartan-N2-glucuronide / Losartan-M7 [cytosol]. transport of D-Glucuronate Losartan-N2-glucuronide / Losartan-M7, encoded by 1154802.3.79_58.peg.
- Losartan [cytosol] -> Losartan [extracellular space]. beta-glucuronidase reaction product export Losartan, no gene assigned.
- H+ [extracellular space] + L-lysine [extracellular space] <-> H+ [cytosol] + L-lysine [cytosol]. L-lysine reversible transport via proton symport, encoded by 1154802.3.1227_25.peg.
- H+ [extracellular space] + L-lactate [extracellular space] <-> H+ [cytosol] + L-lactate [cytosol]. L-Lactate Reversible Transport via Proton Symport, no gene assigned.
- ATP [cytosol] + H2O [cytosol] + Maltohexaose [extracellular space] -> ADP [cytosol] + H+ [cytosol] + Maltohexaose [cytosol] + phosphate [cytosol]. maltohexaose transport via ABC system, encoded by SAG0044_RS114755 or SAG0044_RS114750 or SAG0044_RS114760.
- ATP [cytosol] + H2O [cytosol] + maltotriose [extracellular space] -> ADP [cytosol] + H+ [cytosol] + maltotriose [cytosol] + phosphate [cytosol]. Maltotriose transport via ABC system (EC 3.6.3), encoded by SAG0044_RS114755 and unknown gene and SAG0044_RS114750 and SAG0044_RS114760.
- ATP [cytosol] + H2O [cytosol] + Maltose [extracellular space] -> ADP [cytosol] + H+ [cytosol] + Maltose [cytosol] + phosphate [cytosol]. maltose transport via ABC system (EC 3.6.3.19), encoded by SAG0044_RS114440 or (SAG0044_RS114755 and SAG0044_RS114750 and SAG0044_RS114760).
- Maltose [extracellular space] + Phosphoenolpyruvate [cytosol] -> Maltose 6-phosphate [cytosol] + Pyruvate [cytosol]. maltose transport via PEP:Pyr PTS, encoded by unknown gene and SAG0044_RS111840 and SAG0044_RS114275 and SAG0044_RS114275.
- D-Mannose [extracellular space] + Phosphoenolpyruvate [cytosol] -> D-Mannose 6-phosphate [cytosol] + Pyruvate [cytosol]. D-mannose transport via PEP:Pyr PTS, encoded by (SAG0044_RS114325 or SAG0044_RS115785) or (SAG0044_RS111840 and SAG0044_RS115780 and SAG0044_RS115775 and unknown gene and SAG0044_RS115775).
- Midazolam-Glucuronide [extracellular space] -> Midazolam-Glucuronide [cytosol]. transport of D-Glucuronate Midazolam-glucuronide, encoded by 1154802.3.79_58.peg.
- Midazolam Glucuronide [extracellular space] -> Midazolam Glucuronide [cytosol]. transport of D-Glucuronate Midazolam Glucuronide, encoded by 1154802.3.79_58.peg.
- Midazolam [cytosol] -> Midazolam [extracellular space]. beta-glucuronidase reaction product export Midazolam, no gene assigned.
- ATP [cytosol] + H2O [cytosol] + L-methionyl-L-alanine [extracellular space] -> ADP [cytosol] + H+ [cytosol] + L-methionyl-L-alanine [cytosol] + phosphate [cytosol]. L-methionyl-L-alanine transport via ABC system, encoded by SAG0044_RS112740 or (SAG0044_RS112730 or SAG0044_RS0110890) or (SAG0044_RS112735 or SAG0044_RS116825) or (SAG0044_RS112720 or SAG0044_RS119180).
- ATP [cytosol] + H2O [cytosol] + D-Methionine [extracellular space] -> ADP [cytosol] + H+ [cytosol] + D-Methionine [cytosol] + phosphate [cytosol]. D-methionine transport via ABC system, encoded by (SAG0044_RS119255 or SAG0044_RS112065) and (SAG0044_RS119220 or QOR44_RS03705 [WP_000735512.1] or SAG0044_RS119270 or SAG0044_RS112060) and unknown gene.
- ATP [cytosol] + H2O [cytosol] + L-Methionine Sulfoxide [extracellular space] -> ADP [cytosol] + H+ [cytosol] + L-Methionine Sulfoxide [cytosol] + phosphate [cytosol]. L-methionine S-oxide transport via ABC system, encoded by (SAG0044_RS112065 or SAG0044_RS119255) and (QOR44_RS03705 [WP_000735512.1] or SAG0044_RS119220 or SAG0044_RS112060 or SAG0044_RS119270) and unknown gene.
- ATP [cytosol] + H2O [cytosol] + L-methionine-R-sulfoxide [extracellular space] -> ADP [cytosol] + H+ [cytosol] + L-methionine-R-sulfoxide [cytosol] + phosphate [cytosol]. L-methionine R-oxide transport via ABC system, encoded by unknown gene and (SAG0044_RS119270 or SAG0044_RS112060 or SAG0044_RS119220 or QOR44_RS03705 [WP_000735512.1]) and (SAG0044_RS119255 or SAG0044_RS112065).
- ATP [cytosol] + H2O [cytosol] + L-methionine [extracellular space] -> ADP [cytosol] + H+ [cytosol] + L-methionine [cytosol] + phosphate [cytosol]. L-methionine transport via ABC system, encoded by 1154802.3.1015_28.peg or 1154802.3.1016_27.peg or 1154802.3.1017_26.peg or 1154802.3.1703_23.peg or 1154802.3.1855_24.peg or 1154802.3.1856_25.peg or 1154802.3.238_23.peg or 1154802.3.379_25.peg.
- Misonidazole Glucuronide [extracellular space] -> Misonidazole Glucuronide [cytosol]. transport of D-Glucuronate Misonidazole Glucuronide, encoded by 1154802.3.79_58.peg.
- Misonidazole [cytosol] -> Misonidazole [extracellular space]. beta-glucuronidase reaction product export Misonidazole, no gene assigned.
- Menaquinone 7 [extracellular space] -> Menaquinone 7 [cytosol]. Menaquinone secretion (menaquinone 7), no gene assigned.
- D-Mannitol [extracellular space] + Phosphoenolpyruvate [cytosol] -> D-Mannitol 1-phosphate [cytosol] + Pyruvate [cytosol]. mannitol transport via PEP:Pyr PTS, encoded by unknown genes and SAG0044_RS111840.
- ATP [cytosol] + H2O [cytosol] + Mn2+ [extracellular space] -> ADP [cytosol] + H+ [cytosol] + Mn2+ [cytosol] + phosphate [cytosol]. manganese transport via ABC system (EC 3.6.3.35), encoded by unknown gene and SAG0044_RS116885 and SAG0044_RS116895 and SAG0044_RS116890.
- H+ [extracellular space] + Mn2+ [extracellular space] -> H+ [cytosol] + Mn2+ [cytosol]. manganese transport in via proton symport, encoded by SAG0044_RS119510.
- Morphine 3-Glucuronide [extracellular space] -> Morphine 3-Glucuronide [cytosol]. transport of D-Glucuronate Morphine 3-Glucuronide, encoded by 1154802.3.79_58.peg.
- Morphine 6-Glucuronide [extracellular space] -> Morphine 6-Glucuronide [cytosol]. transport of D-Glucuronate Morphine 6-Glucuronide, encoded by 1154802.3.79_58.peg.
- Morphine [cytosol] -> Morphine [extracellular space]. beta-glucuronidase reaction product export Morphine, no gene assigned.
- Metronidazole Beta-D-Glucuronide [extracellular space] -> Metronidazole Beta-D-Glucuronide [cytosol]. transport of D-Glucuronate Metronidazole Beta-D-Glucuronide, encoded by 1154802.3.79_58.peg.
- Metronidazole [cytosol] -> Metronidazole [extracellular space]. beta-glucuronidase reaction product export Metronidazole, no gene assigned.
- ATP [cytosol] + H2O [cytosol] + Nicotinate [extracellular space] -> ADP [cytosol] + H+ [cytosol] + Nicotinate [cytosol] + phosphate [cytosol]. Nicotinic acid transport in via ABC transporter, encoded by 1154802.3.987.peg.